# Cardiolipin Biosynthesis CL(i-12:0/i-21:0/i-14:0/i-17:0) (SMP0054126, PW055034)

Organism: Homo sapiens
Category: Disease

## Description
Cardiolipin (CL) is an important component of the inner mitochondrial membrane where it constitutes about 20% of the total lipid composition. It is essential for the optimal function of numerous enzymes that are involved in mitochondrial energy metabolism. (Wikipedia) Cardiolipin biosynthesis occurs mainly in the mitochondria, but there also exists an alternative synthesis route for CDP-diacylglycerol that takes place in the endoplasmic reticulum. This second route may supplement this pathway. All membrane-localized enzymes are coloured dark green in the image. First, dihydroxyacetone phosphate (or glycerone phosphate) from glycolysis is used by the cytosolic enzyme glycerol-3-phosphate dehydrogenase [NAD(+)] to synthesize sn-glycerol 3-phosphate. Second, the mitochondrial outer membrane enzyme glycerol-3-phosphate acyltransferase esterifies an acyl-group to the sn-1 position of sn-glycerol 3-phosphate to form 1-acyl-sn-glycerol 3-phosphate (lysophosphatidic acid or LPA). Third, the enzyme 1-acyl-sn-glycerol-3-phosphate acyltransferase converts LPA into phosphatidic acid (PA or 1,2-diacyl-sn-glycerol 3-phosphate) by esterifying an acyl-group to the sn-2 position of the glycerol backbone. PA is then transferred to the inner mitochondrial membrane to continue cardiolipin synthesis. Fourth, magnesium-dependent phosphatidate cytidylyltransferase catalyzes the conversion of PA into CDP-diacylglycerol. Fifth, CDP-diacylglycerol--glycerol-3-phosphate 3-phosphatidyltransferase synthesizes phosphatidylglycerophosphate (PGP). Sixth, phosphatidylglycerophosphatase and protein-tyrosine phosphatase dephosphorylates PGP to form phosphatidylglycerol (PG). Last, cardiolipin synthase catalyzes the synthesis of cardiolipin by transferring a phosphatidyl group from a second CDP-diacylglycerol to PG. It requires a divalent metal cation cofactor. Newly synthesized cardiolipins undergo remodeling, a process carried out by the enzyme tafazzin. A mutated tafazzin gene disrupts this post-synthetic remodeling and causes Barth syndrome (BTHS), an X-linked human disease (PMID: 16973164). BTHS patients seem to lack acyl specificity and consequently, many potential cardiolipin species can exist (PMID: 16226238).

## Proteins
Phosphatidate cytidylyltransferase 2 (CDS2, O95674); Cardiolipin synthase (CRLS1, Q9UJA2); CDP-diacylglycerol--glycerol-3-phosphate 3-phosphatidyltransferase, mitochondrial (PGS1, Q32NB8); Glycerol-3-phosphate acyltransferase 1, mitochondrial (GPAM, Q9HCL2); Glycerol-3-phosphate dehydrogenase [NAD(+)], cytoplasmic (GPD1, P21695); Phosphatidylglycerophosphatase and protein-tyrosine phosphatase 1 (PTPMT1, Q8WUK0); 1-acyl-sn-glycerol-3-phosphate acyltransferase epsilon (AGPAT5, Q9NUQ2)

## Metabolites
CDP-DG(i-12:0/i-21:0); CDP-DG(i-14:0/i-17:0); CL(i-12:0/i-21:0/i-14:0/i-17:0); Coenzyme A; Cytidine monophosphate; Cytidine triphosphate; Dihydroxyacetone phosphate; Glycerol 3-phosphate; Hydrogen Ion; Isododecanoyl-CoA; Isoheneicosanoyl-CoA; LPA(i-12:0/0:0); NAD; NADH; PA(i-12:0/i-21:0); PG(i-12:0/i-21:0); PGP(i-12:0/i-21:0); Phosphate; Pyrophosphate; Water

## Reactions and transport
1. NADH + Dihydroxyacetone phosphate + Hydrogen Ion => NAD + Glycerol 3-phosphate; catalyst: Glycerol-3-phosphate dehydrogenase [NAD(+)], cytoplasmic (GPD1)
2. Isododecanoyl-CoA + Glycerol 3-phosphate => Coenzyme A + LPA(i-12:0/0:0); catalyst: Glycerol-3-phosphate acyltransferase 1, mitochondrial (GPAM)
3. LPA(i-12:0/0:0) + Isoheneicosanoyl-CoA => Coenzyme A + PA(i-12:0/i-21:0); catalyst: 1-acyl-sn-glycerol-3-phosphate acyltransferase epsilon (AGPAT5)
4. Cytidine triphosphate + PA(i-12:0/i-21:0) => CDP-DG(i-12:0/i-21:0) + Pyrophosphate; catalyst: Phosphatidate cytidylyltransferase 2 (CDS2); EC 2.7.7.41
5. CDP-DG(i-12:0/i-21:0) + Glycerol 3-phosphate => Cytidine monophosphate + PGP(i-12:0/i-21:0); catalyst: CDP-diacylglycerol--glycerol-3-phosphate 3-phosphatidyltransferase, mitochondrial (PGS1); EC 2.7.8.5
6. Water + PGP(i-12:0/i-21:0) => Phosphate + PG(i-12:0/i-21:0); catalyst: Phosphatidylglycerophosphatase and protein-tyrosine phosphatase 1 (PTPMT1)
7. CDP-DG(i-14:0/i-17:0) + PG(i-12:0/i-21:0) => Cytidine monophosphate + CL(i-12:0/i-21:0/i-14:0/i-17:0); catalyst: Cardiolipin synthase (CRLS1)

## Linked pathways
Glycolysis via Dihydroxyacetone phosphate

## References
PMID 16678169, PMID 21173190, PMID 22409430, PMID 18238778, PMID 16460752, PMID 24549054, PMID 7772607, PMID 14702039, PMID 17974005